SRR9220737.asm1 (Gibbons-Lab/2021_microbiome_course_data), a genome-scale metabolic model of an organism or community that the file does not name: subsystems with one or two reactions
The model file names no subsystems; reactions are grouped by the subsystem or pathway that their identifiers have in BiGG, VMH, KEGG or MetaCyc, so a group may be only a fragment of its pathway.

Pantothenate and CoA biosynthesis
- 2-Dehydropantoate <=> 3-Methyl-2-oxobutanoate + Formaldehyde in the cytosol. 2-dehydropantoate formaldehyde-lyase (3-methyl-2-oxobutanoate-forming) (EC 2.1.2.11, 4.1.2.12), no gene assigned.

Ubiquinone and other terpenoid-quinone biosynthesis
- 2-Oxoglutarate + H+ + Isochorismate <=> 2-Succinyl-6-hydroxy-2,4-cyclohexadiene-1-carboxylate + CO2 + Pyruvate in the cytosol. 2 succinyl 6 hydroxy 2 4 cyclohexadiene 1 carboxylate synthase (EC 2.2.1.9, 2.5.1.64, 4.1.1.71, 4.1.3.-, 4.2.99.20), no gene assigned.
- All-trans-Heptaprenyl diphosphate + Isopentenyl diphosphate => All-trans-Octaprenyl diphosphate + Diphosphate in the cytosol. R05611, no gene assigned.

Benzoate degradation
- CoA + 3-Oxoadipyl-CoA => Acetyl-CoA + Succinyl-CoA in the cytosol. 3-oxoadipyl-CoA thiolase (EC 2.3.1.16, 2.3.1.174), no gene assigned.
- 4-Carboxymuconolactone + H+ => 5-Oxo-4,5-dihydrofuran-2-acetate + CO2 in the cytosol. 4 carboxymuconolactone decarboxylase (EC 4.1.1.44), encoded by k141_33_390.

Aminosugars metabolism
- N-Acetyl-D-glucosamine 6-phosphate <=> N-Acetyl-D-glucosamine 1-phosphate in the cytosol. Phosphoacetylglucosamine mutase (EC 5.4.2.3), encoded by k141_14_3.

Selenoamino acid metabolism
- O-Acetyl-L-serine + Selenide => Acetate + Selenocysteine in the cytosol. O3-Acetyl-L-serine acetate-lyase (adding hydrogen sulfide), cytosol (EC 2.5.1.47), encoded by k141_33_16.
- NADPH + Selenocysteine => L-Alanine + NADP+ + Selenide in the cytosol. Selenocysteine lyase (nadph), encoded by k141_33_283.

Alternate Carbon, Butanediol Metabolism
- R Acetoin + CoA + NAD+ => Acetaldehyde + Acetyl-CoA + H+ + NADH in the cytosol. Acetoin dehydrogenase, encoded by k141_33_400.

Nucleotides
- DAMP + DATP <=> 2 DADP in the cytosol. Adenylate kinase (d form), encoded by k141_22_402.
- ADPglucose + H2O => AMP + D-Glucose 1-phosphate + 2 H+ in the cytosol. ADPglucose diphosphatase (EC 3.6.1.13, 3.6.1.21, 3.6.1.9), no gene assigned.

Vitamins & Cofactor Biosynthesis
- Adenosyl cobinamide + H2O <=> Adenosyl-cobyric acid + 1-Aminopropan-2-ol in the cytosol. MNXR85327 (EC 3.5.1.90), encoded by k141_22_24.

Coenzymes and prosthetic groups
- 5-amino-1-(5-phospho-D-ribosyl)imidazole + H2O => 4-Amino-5-hydroxymethyl-2-methylpyrimidine + Glycolaldehyde + 0.5 O2 + Phosphate in the cytosol. 4 amino 5 hydroxymethyl 2 methylpyrimidine synthetase, encoded by k141_33_344.

Amino acid metabolism: Cysteine and Methionine metabolism
- O Acetyl L homoserine + Hydrogen sulfide => Acetate + L-Homocysteine + H+ in the cytosol. O-aceytlhomoserine thiol lyase, encoded by k141_33_145 or k141_4_49.

IMP Biosynthesis
- 5-amino-1-(5-phospho-D-ribosyl)imidazole + CO2 <=> 5-amino-1-(5-phospho-D-ribosyl)imidazole-4-carboxylate + H+ in the cytosol. Phosphoribosylaminoimidazole carboxylase (EC 4.1.1.21), encoded by k141_33_49 or k141_33_50 or (k141_33_49 and k141_33_50).

Stickland Reaction
- (S)-3-Methyl-2-oxopentanoate + L-Glutamate <=> 2-Oxoglutarate + L-Isoleucine in the cytosol. Branched-chain-amino-acid transaminase, encoded by k141_33_317.
- 2-Oxoglutarate + D-Alanine <=> D-Glutamate + Pyruvate in the cytosol. D-alanine transaminase (EC 2.6.1.21), encoded by k141_17_30.

Glycerolipid metabolism
- D-Glyceraldehyde + H+ + NADPH <=> Glycerol + NADP+ in the cytosol. Alcohol dehydrogenase  glycerol  NADP (EC 1.1.1.2, 1.1.1.21, 1.1.1.372, 1.1.1.72), encoded by k141_19_5 or k141_22_379 or k141_4_69.

Other Amino Acid Metabolism
- Acetamide + H2O => Acetate + Ammonium in the cytosol. Amidase (EC 3.5.1.4), encoded by k141_17_51.
- Choline + NAD+ => Betaine aldehyde + H+ + NADH in the cytosol. Choline dehydrogenase (EC 1.1.1.1), encoded by k141_22_379 or k141_4_69.

Phenylalanine, tyrosine and tryptophan biosynthesis
- Chorismate + Ammonium => Anthranilate + H2O + H+ + Pyruvate in the cytosol. Anthranilate synthase 2 (EC 4.1.3.27), encoded by k141_22_61 or k141_33_470 or (k141_22_61 and k141_33_470).

Cofactor and Prosthetic Group Biosynthesis, Pantothenate and CoA Biosynthesis
- ATP + H+ + Pantetheine 4'-phosphate => Dephospho-CoA + Diphosphate in the cytosol. ATP:pantetheine-4'-phosphate adenylyltransferase (EC 2.7.7.3), encoded by k141_22_282.

Alanine, aspartate and glutamate metabolism
- L-Aspartate + H+ => L-Alanine + CO2 in the cytosol. Aspartate 4-decarboxylase (EC 4.1.1.12), encoded by k141_12_9.

Cell Envelope Biosynthesis, Cellulose Metabolism
- Cellobiose + H2O => 2 D-Glucose in the periplasm. Beta glucosidase  periplasmic, encoded by k141_12_28.

Other function
- Choline + FAD => Betaine aldehyde + FADH2 in the cytosol. Choline dehydrogenase  FAD dependent (EC 1.1.99.1), encoded by k141_33_56.

Carbon metabolism
- Carbon monoxide + 2 Oxidized ferredoxin + H2O <=> CO2 + 2 Reduced ferredoxin + 2 H+ in the cytosol. MNXR26399, no gene assigned.

Heavy Metal Tolerance
- Copper [cytosol] + H+ [periplasm] + Potassium [periplasm] => Copper [periplasm] + H+ [cytosol] + Potassium [cytosol]. Copper  Cu2  transport out via proton antiport  periplasm, encoded by k141_30_34.

Membrane bioenergetics
- 2 H+ [cytosol] + Menaquinol 7 [cytosol] + 0.5 O2 [cytosol] => H2O [cytosol] + 2 H+ [extracellular space] + Menaquinone 7 [cytosol]. Menaquinol oxidase  71 protons, encoded by k141_17_99.

Alternate Carbon and Nitrogen source, D Amino acids Metabolism
- FAD + H2O + D-Methionine => 2-keto-4-methylthiobutyrate + FADH2 + Ammonium in the cytosol. D Amino acid dehydrogenase  D met, no gene assigned.

One carbon pool by folate
- 7,8-Dihydrofolate + H+ + NADH => NAD+ + 5,6,7,8-Tetrahydrofolate in the cytosol. Dihydrofolate reductase (NAD+) (EC 1.5.1.3), encoded by k141_22_457.
- S Aminomethyldihydrolipoylprotein CH6NS2X + 5,6,7,8-Tetrahydrofolate => Dihydrolipolprotein H2S2X + 5,10-Methylenetetrahydrofolate + Ammonium in the cytosol. Glycine cleavage complex (EC 2.1.2.10), encoded by k141_19_49.

NAD Metabolism
- Deamino-NAD+ + H2O => AMP + 2 H+ + Nicotinate D-ribonucleotide in the cytosol. Deamino-NAD+ nucleotidohydrolase (EC 3.6.1.22, 3.6.1.9), encoded by k141_19_48.
- ATP + Deamino-NAD+ + L-Glutamine + H2O => AMP + L-Glutamate + H+ + NAD+ + Diphosphate in the cytosol. Nicotinate-mononucleotide adenylyltransferase (EC 6.3.5.1), encoded by k141_25_57.

Pyrimidine catabolism
- 5,6-dihydrouracil + NADP+ <=> H+ + NADPH + Uracil in the cytosol. Dihydrouracil dehydrogenase (NADP) (EC 1.3.1.2), encoded by k141_33_341.

Methionine Salvage
- 2,3-diketo-5-methylthio-1-phosphopentane + H2O => 1,2-Dihydroxy-5-(methylthio)pent-1-en-3-one + Phosphate in the cytosol. Enolase-phosphatase E1 (EC 3.1.3.77), no gene assigned.

Fatty Acid Degradation
- ATP + CoA + Tetradecanoate (n-C14:0) => AMP + Diphosphate + Tetradecanoyl-CoA (n-C14:0CoA) in the cytosol. Fatty acid  CoA ligase  tetradecanoate, encoded by k141_17_98 or k141_33_294 or k141_33_357 or k141_33_358 or k141_33_481 or k141_6_46.
- (R)-3-Hydroxybutyryl-CoA + H2O => (R)-3-Hydroxybutanoate + CoA + H+ in the cytosol. R hydroxy acyl CoA thioesterase  C40, encoded by k141_4_57.

Cholesterol metabolism
- Farnesyl diphosphate + Isopentenyl diphosphate => Geranylgeranyl diphosphate + Diphosphate in the cytosol. Farnesyltranstransferase (EC 2.5.1.29), encoded by k141_12_74 or k141_30_127.

Lysine degradation
- Glutaryl-CoA mitochondria <=> Crotonoyl-CoA + CO2 + H+ in the cytosol. GCDH, no gene assigned.

Vitamin B12 and protoheme metabolism
- Adenosyl cobinamide + GTP <=> Adenosyl cobinamide phosphate + GDP + H+ in the cytosol. GDOCBIK, no gene assigned.

Alternate Carbon, Ascorbate and Aldarate Metabolism
- D-Glucuronate + H2O + NAD+ <=> D-Glucarate + 2 H+ + NADH in the cytosol. Glucoronate dehydrogenase, no gene assigned.

Glucan Metabolism
- Beta-1,3/1,4-glucan (Barley, n=4, Glc beta1->3,4 Glc) + 3 H2O => 4 D-Glucose in the cytosol. Glucan hydrolysis by beta-1,4- and beta-1,3 glucosidase, encoded by k141_12_28 or k141_12_37.
- Beta-1,3/1,4-glucan (Barley, n=6, Glc beta1->3,4 Glc) + 5 H2O => 6 D-Glucose in the cytosol. Glucan hydrolysis by beta-1,4- and beta-1,3 glucosidase, encoded by k141_12_28 or k141_12_37.

Glutathione metabolism
- 2 Reduced glutathione + Hydrogen peroxide => Oxidized glutathione + 2 H2O in the cytosol. Glutathione peridoxase (EC 1.11.1.9), encoded by k141_6_46.

Hydrogen production
- H+ + NADPH <=> Hydrogen + NADP+ in the cytosol. Bidirectional [NiFe] Hydrogenase (EC 1.12.1.3, 1.12.1.5), no gene assigned.

Sulfite metabolism
- Mercaptopyruvate + Sulfite => Pyruvate + Thiosulfate in the cytosol. 3-Mercaptopyruvate:Cyanide Sulfurtransferase, no gene assigned.

Citrate cycle (TCA cycle)
- Isocitrate + NAD+ <=> 2-Oxoglutarate + CO2 + NADH in the cytosol. Isocitrate dehydrogenase (NAD) (EC 1.1.1.286, 1.1.1.41), encoded by k141_19_52.

Lipids
- Acetyl-CoA + 17 H+ + 6 Malonyl CoA + 12 NADPH => 6 CO2 + 7 CoA + 5 H2O + 12 NADP+ + Tetradecanoate (n-C14:0) in the cytosol. B-ketoacyl synthetase (n-C14:0) (EC 2.3.1.41), encoded by k141_33_322.

Fatty acid elongation
- Acetyl-CoA + 20 H+ + 7 Malonyl CoA + 14 NADPH => 7 CO2 + 8 CoA + 6 H2O + Hexadecanoate (n-C16:0) + 14 NADP+ in the cytosol. B-ketoacyl synthetase (palmitate, n-C16:0) (EC 2.3.1.41, 2.3.1.85), encoded by k141_33_322.

L-alpha-aminoadipic acid (L-AAA) biosynthesis
- 2-Oxoglutarate + L-Lysine <=> L 2 Aminoadipate 6 semialdehyde + L-Glutamate in the cytosol. R00457, no gene assigned.

Laminarine Metabolism
- H2O + Laminaribiose => 2 D-Glucose in the cytosol. Laminaribiase, encoded by k141_12_28 or k141_12_37.

Alternate Carbon
- D-Mannose <=> D-Glucose in the cytosol. Manose epimerase, encoded by k141_30_52.

Terpenoid backbone biosynthesis
- 2-C-methyl-D-erythritol 2,4-cyclodiphosphate + Reduced ferredoxin + H+ <=> Oxidized ferredoxin + 1-hydroxy-2-methyl-2-(E)-butenyl 4-diphosphate + H2O in the cytosol. MECDPDH4E, encoded by k141_12_71.
- 2-C-methyl-D-erythritol 2,4-cyclodiphosphate + NADPH => 1-hydroxy-2-methyl-2-(E)-butenyl 4-diphosphate + H2O + NADP+ in the cytosol. 2C-methyl-D-erythritol 2,4 cyclodiphosphate dehydratase, encoded by k141_12_71.

Cysteine and methionine metabolism
- L-Methionine <=> D-Methionine in the cytosol. METRR, no gene assigned.

Cofactor biosynthesis: Folate biosynthesis
- 2 H+ + 5,10-Methylenetetrahydrofolate + NADPH => 5-Methyltetrahydrofolate + NADP+ in the cytosol. 5, 10 methylenetetrahydrofolate reductase NADPH (EC 1.5.1.20), encoded by k141_33_334.

Nicotinate and nicotinamide metabolism
- H+ + Nicotinate + 5-Phospho-alpha-D-ribose 1-diphosphate <=> Nicotinate D-ribonucleotide + Diphosphate in the cytosol. NAPRTase (rev) (EC 2.4.2.11), encoded by k141_22_288.

Channel-type facilitator
- Nitrite [cytosol] <=> Nitrite [extracellular space]. Nitrite transport, extracellular, no gene assigned.
- Zinc [extracellular space] => Zinc [cytosol]. Cation Diffusion Facilitator (Cdf) Tcdb:2.A.4.2.3, encoded by k141_33_374.

Other
- H+ + Ammonia <=> Ammonium in the cytosol. Ammomnium proton dissociation, spontaneous (no gene).

Biomass and maintenance functions
- ATP + H2O => ADP + H+ + Phosphate in the cytosol. Nucleoside-triphosphatase (ATP) (EC 3.6.1.15, 3.6.1.3, 3.6.1.5, 3.6.1.8, 3.6.3.1, 3.6.3.10, 3.6.3.11, 3.6.3.12, 3.6.3.14, 3.6.3.15, 3.6.3.16, 3.6.3.17, 3.6.3.18, 3.6.3.19, 3.6.3.2, 3.6.3.20, 3.6.3.21, 3.6.3.22, 3.6.3.23, 3.6.3.24, 3.6.3.25, 3.6.3.26, 3.6.3.27, 3.6.3.28, 3.6.3.29, 3.6.3.3, 3.6.3.30, 3.6.3.31, 3.6.3.32, 3.6.3.33, 3.6.3.34, 3.6.3.35, 3.6.3.36, 3.6.3.37, 3.6.3.38, 3.6.3.39, 3.6.3.4, 3.6.3.40, 3.6.3.41, 3.6.3.42, 3.6.3.43, 3.6.3.44, 3.6.3.46, 3.6.3.47, 3.6.3.48, 3.6.3.49, 3.6.3.5, 3.6.3.50, 3.6.3.51, 3.6.3.52, 3.6.3.53, 3.6.3.54, 3.6.3.6, 3.6.3.7, 3.6.3.8, 3.6.3.9, 3.6.4.1, 3.6.4.10, 3.6.4.11, 3.6.4.12, 3.6.4.13, 3.6.4.2, 3.6.4.3, 3.6.4.4, 3.6.4.5, 3.6.4.6, 3.6.4.7, 3.6.4.8, 3.6.4.9), encoded by k141_7_7.
- ATP + H2O => ADP + H+ + Phosphate in the cytosol. ATP maintenance requirement (EC 3.6.1.15, 3.6.1.3, 3.6.1.5), no gene assigned.

Nitrite metabolism
- Nitrate + Reduced thioredoxin => H2O + Nitrite + Oxidized thioredoxin in the cytosol. NTRARz, encoded by k141_6_46.

ORN transport
- ATP [cytosol] + H2O [cytosol] + Ornithine [extracellular space] => ADP [cytosol] + H+ [cytosol] + Ornithine [cytosol] + Phosphate [cytosol]. Ornithine transport via ABC system (EC 3.6.3.21), encoded by k141_33_33.

TCA cycle
- ATP + Bicarbonate + Pyruvate => ADP + H+ + Oxaloacetate + Phosphate in the cytosol. Pyruvate carboxylase (EC 6.4.1.1), encoded by k141_22_314.
- Dihydrolipoamide + NAD+ => H+ + Lipoamide + NADH in the cytosol. Pyruvate dehydrogenase (dihydrolipoamide dehydrogenase) reversible (EC 1.8.1.4), encoded by k141_25_15 or k141_6_45.

Glycolysis
- CoA + FMN C17H19N4O9P + H+ + Pyruvate => Acetyl-CoA + CO2 + Reduced FMN in the cytosol. PDH2, no gene assigned.

Vitamin B6 metabolism
- Pyridoxamine + Pyruvate <=> L-Alanine + Pyridoxal in the cytosol. Pyridoxamine-pyruvic transaminase, no gene assigned.
- H+ + NADPH + Pyridoxal => NADP+ + Pyridoxine in the cytosol. Pyridoxine:NADP+ 4-oxidoreductase (EC 1.1.1.65), encoded by k141_22_284.

Phenylalanine metabolism
- H2O + O2 + Phenethylamine => Hydrogen peroxide + Ammonium + Phenylacetaldehyde in the cytosol. Phenethylamine oxidase (EC 1.4.3.21, 1.4.3.22, 1.4.3.4, 1.4.3.6), no gene assigned.

Aromatic Compounds Degradation, Phenylacetyl CoA Catabolom
- Phenylethyl alcohol + Pyrroloquinoline-quinone + H+ => Phenylacetaldehyde + Reduced pyrroloquinoline-quinone in the periplasm. PhenylethylalcoholPQQ oxidoreductase, no gene assigned.

Pyruvate metabolism/TCA Reactions
- Bicarbonate + Phosphoenolpyruvate => Oxaloacetate + Phosphate in the cytosol. Phosphoenolpyruvate carboxylase, encoded by k141_22_48.

Calvin cycle/Pentose phosphate pathway
- D-Fructose 6-phosphate + Phosphate => Acetyl phosphate + D-Erythrose 4-phosphate + H2O in the cytosol. Phosphoketolase (fructose-6-phosphate utilizing), encoded by k141_33_255.

Propanoate metabolism
- ATP + Bicarbonate + Propanoyl-CoA => ADP + H+ + (S)-Methylmalonyl-CoA + Phosphate in the cytosol. Propionyl-CoA carboxylase (EC 6.4.1.3), encoded by k141_22_315 or (k141_22_314 and k141_22_315).

Inorganic polyphosphates metabolism
- 47 GDP + Polyphosphate 50 => 47 GTP + Inorganic triphosphate in the cytosol. Polyphosphate utilization  GDP dependent, encoded by k141_22_186.
- 47 ATP + Inorganic triphosphate <=> 47 ADP + Polyphosphate 50 in the cytosol. Polyphosphate kinase  PolyP synthesis, encoded by k141_22_186.

CoA Biosynthesis
- D-4'-Phosphopantothenate + ATP + L-Cysteine => N-((R)-4-Phosphopantothenoyl)-L-cysteine + AMP + H+ + Diphosphate in the cytosol. 4'-Phosphopantothenate:L-cysteine ligase (EC 6.3.2.5), encoded by k141_33_10.

Translation
- Alpha-D-Ribose 5-phosphate + Uracil => H2O + Pseudouridine 5 phosphate in the cytosol. Pseudouridylate synthase, encoded by k141_30_13 or k141_4_4.

Raffinose Metabolism
- H2O + Raffinose => D-Fructose + Melibiose in the cytosol. Raffinose hydrolyzing enzyme (EC 3.2.1.26), encoded by k141_12_78.

Alternate Carbon source
- H2O + Raffinose => D-Fructose + Melibiose in the periplasm. Raffinose hydrolase (EC 3.2.1.26), encoded by k141_12_78.

Oxidoreduction of electron transfer metabolites
- H+ + NADPH + Succinyl-CoA <=> CoA + NADP+ + Succinic semialdehyde in the cytosol. Succinyl-coA reductase (NADPH) (EC 1.2.1.76), encoded by k141_22_379.

Phosphate and sulfur
- 3 H2O + Hydrogen sulfide + 3 NADP+ <=> 5 H+ + 3 NADPH + Sulfite in the cytosol. Sulfite reductase  NADPH2 (EC 1.8.1.2), no gene assigned.

Thiamin Biosynthesis
- L-Cysteine + 1-deoxy-D-xylulose + L-Tyrosine => 4-Hydroxy-benzyl alcohol + 4-Methyl-5-(2-hydroxyethyl)-thiazole + CO2 + H2O + 2 H+ + Ammonium + Pyruvate in the cytosol. THZSN, encoded by k141_22_128.

Tryptophan metabolism
- 2-Oxoglutarate + L-Tryptophan <=> L-Glutamate + Indolepyruvate in the cytosol. Tryptophan transaminase (EC 2.6.1.27), encoded by k141_12_9 or k141_22_256 or k141_22_305 or k141_6_32.

Aminosugar metabolism
- UDP-N-acetyl-D-glucosamine <=> UDP-N-acetyl-D-galactosamine in the cytosol. UDP-N-acetylglucosamine 4-epimerase (EC 5.1.3.2, 5.1.3.7), encoded by k141_22_460.

Peptidoglycan Metabolism
- Undecaprenyl-diphospho-N-acetylmuramoyl-L-alanyl-gamma-D-glutamyl-L-lysyl-D-alanyl-D-alanine + UDP-N-acetyl-D-glucosamine => H+ + Undecaprenyl-diphospho-N-acetylmuramoyl-(N-acetylglucosamine)-L-alanyl-gamma-D-glutamyl-L-lysyl-D-alanyl-D-alanine + UDP in the cytosol. UDP-N-acetylglucosamine-N-acetylmuramyl-(pentapeptide)pyrophosphoryl-undecaprenol N-acetylglucosamine transferase (EC 2.4.1.227), encoded by k141_30_49.